A KEGG organism pathway
Organism: Rhodopseudomonas palustris TIE-1 (Prokaryotes > Bacteria > Alphaproteobacteria > Rhodopseudomonas)
Derived from the reference map by orthology, which does not show that the pathway is active here.

[Reaction sequence 1]
Step 1: Sedoheptulose 7-phosphate <=> D-glycero-beta-D-manno-Heptose 7-phosphate (R05645, EC 5.3.1.28). Catalysed by D-sedoheptulose 7-phosphate isomerase: Rpal_4450, Rpal_4510.
Step 2: D-glycero-beta-D-manno-Heptose 7-phosphate => D-glycero-beta-D-manno-Heptose 1,7-bisphosphate. ATP + D-glycero-beta-D-manno-Heptose 7-phosphate <=> ADP + D-glycero-beta-D-manno-Heptose 1,7-bisphosphate (R05646, EC 2.7.1.167). Catalysed by D-beta-D-heptose 7-phosphate kinase / D-beta-D-heptose 1-phosphate adenosyltransferase: Rpal_4507.
Step 3: D-glycero-beta-D-manno-Heptose 1,7-bisphosphate => D-glycero-beta-D-manno-Heptose 1-phosphate. D-glycero-beta-D-manno-Heptose 1,7-bisphosphate + H2O <=> D-glycero-beta-D-manno-Heptose 1-phosphate + Orthophosphate (R05647, EC 3.1.3.82). Catalysed by D-glycero-D-manno-heptose 1,7-bisphosphate phosphatase: Rpal_4511.
Step 4: D-glycero-beta-D-manno-Heptose 1-phosphate => ADP-D-glycero-beta-D-manno-heptose. ATP + D-glycero-beta-D-manno-Heptose 1-phosphate <=> Diphosphate + ADP-D-glycero-beta-D-manno-heptose (R05644, EC 2.7.7.70). Catalysed by D-beta-D-heptose 7-phosphate kinase / D-beta-D-heptose 1-phosphate adenosyltransferase: Rpal_4507.
Step 5: ADP-D-glycero-beta-D-manno-heptose <=> ADP-L-glycero-beta-D-manno-heptose (R05176, EC 5.1.3.20). Catalysed by ADP-L-glycero-D-manno-heptose 6-epimerase: Rpal_4508.

[Reaction sequence 2]
Step 1: D-Glucose 1-phosphate => dTDP-glucose. dTTP + D-Glucose 1-phosphate <=> Diphosphate + dTDP-glucose (R02328, EC 2.7.7.24). Catalysed by glucose-1-phosphate thymidylyltransferase: Rpal_0123.
Step 2: dTDP-glucose => dTDP-4-oxo-6-deoxy-D-glucose. dTDP-glucose <=> dTDP-4-oxo-6-deoxy-D-glucose + H2O (R06513, EC 4.2.1.46). Catalysed by dTDP-glucose 4,6-dehydratase: Rpal_0120, Rpal_4448.
Step 3: dTDP-4-oxo-6-deoxy-D-glucose <=> dTDP-4-dehydro-beta-L-rhamnose (R06514, EC 5.1.3.13). Catalysed by dTDP-4-dehydrorhamnose 3,5-epimerase: Rpal_0121.
Step 4: dTDP-4-dehydro-beta-L-rhamnose => dTDP-L-rhamnose. dTDP-L-rhamnose + NADP+ <=> dTDP-4-dehydro-beta-L-rhamnose + NADPH + H+ (R02777, EC 1.1.1.133). Catalysed by dTDP-4-dehydrorhamnose reductase: Rpal_0122, Rpal_4585.

[Reaction sequence 3]
Step 1: GDP-mannose => GDP-4-dehydro-6-deoxy-D-mannose. GDP-mannose <=> GDP-4-dehydro-6-deoxy-D-mannose + H2O (R00888, EC 4.2.1.47). Catalysed by GDPmannose 4,6-dehydratase: Rpal_4472.
Step 2: GDP-4-dehydro-6-deoxy-D-mannose => GDP-6-deoxy-D-mannose. GDP-6-deoxy-D-mannose + NAD+ <=> GDP-4-dehydro-6-deoxy-D-mannose + NADH + H+ (R03397, EC 1.1.1.281). Catalysed by GDP-4-dehydro-6-deoxy-D-mannose reductase: Rpal_4473. Alternatively: GDP-6-deoxy-D-mannose + NADP+ <=> GDP-4-dehydro-6-deoxy-D-mannose + NADPH + H+ (R03399, EC 1.1.1.281). Catalysed by GDP-4-dehydro-6-deoxy-D-mannose reductase: Rpal_4473.

[Reaction sequence 4 (genes listed for only part of it)]
Step 1: D-Ribulose 5-phosphate <=> D-Arabinose 5-phosphate. D-Arabinose 5-phosphate <=> D-Ribulose 5-phosphate (R01530, EC 5.3.1.13). Catalysed by arabinose-5-phosphate isomerase: Rpal_0947.
Step 2: D-Arabinose 5-phosphate => 3-Deoxy-D-manno-octulosonate 8-phosphate. 3-Deoxy-D-manno-octulosonate 8-phosphate + Orthophosphate <=> Phosphoenolpyruvate + D-Arabinose 5-phosphate + H2O (R03254, EC 2.5.1.55). Catalysed by 2-dehydro-3-deoxyphosphooctonate aldolase (KDO 8-P synthase): Rpal_3223.
Step 3: 3-Deoxy-D-manno-octulosonate 8-phosphate => 3-Deoxy-D-manno-octulosonate. Reaction R03350. No gene is listed for this step.
Step 4: 3-Deoxy-D-manno-octulosonate => CMP-3-deoxy-D-manno-octulosonate. CTP + 3-Deoxy-D-manno-octulosonate <=> Diphosphate + CMP-3-deoxy-D-manno-octulosonate (R03351, EC 2.7.7.38). Catalysed by 3-deoxy-manno-octulosonate cytidylyltransferase (CMP-KDO synthetase): Rpal_4216.

[Reaction sequence 5 (genes listed for only part of it)]
Step 1: UDP-N-acetyl-alpha-D-glucosamine => UDP-2-acetamido-2,6-dideoxy-beta-L-arabino-hexos-4-ulose. UDP-N-acetyl-alpha-D-glucosamine <=> UDP-2-acetamido-2,6-dideoxy-beta-L-arabino-hexos-4-ulose + H2O (R09697, EC 4.2.1.115). Catalysed by UDP-N-acetylglucosamine 4,6-dehydratase: Rpal_4586.
Step 2: UDP-2-acetamido-2,6-dideoxy-beta-L-arabino-hexos-4-ulose => UDP-2-acetamido-2,6-dideoxy-beta-L-lyxo-4-hexulose. Reaction R12553. No gene is listed for this step.
Step 3: UDP-2-acetamido-2,6-dideoxy-beta-L-lyxo-4-hexulose => UDP-2-acetamido-2,6-dideoxy-beta-L-talose. Reaction R12552. No gene is listed for this step.
Step 4: UDP-2-acetamido-2,6-dideoxy-beta-L-talose <=> UDP-N-acetyl-beta-L-fucosamine (R10676, EC 5.1.3.28). Catalysed by UDP-N-acetyl-L-fucosamine synthase: Rpal_4578.

[Reaction sequence 6 (genes listed for only part of it)]
Step 1: Sedoheptulose 7-phosphate <=> D-glycero-alpha-D-manno-Heptose 7-phosphate (R09769, EC 5.3.1.28). Catalysed by D-sedoheptulose 7-phosphate isomerase: Rpal_4450, Rpal_4510.
Step 2: D-glycero-alpha-D-manno-Heptose 7-phosphate => D-glycero-alpha-D-manno-Heptose 1,7-bisphosphate. Reaction R09770. No gene is listed for this step.
Step 3: D-glycero-alpha-D-manno-Heptose 1,7-bisphosphate => D-glycero-alpha-D-manno-Heptose 1-phosphate. D-glycero-alpha-D-manno-Heptose 1,7-bisphosphate + H2O <=> D-glycero-alpha-D-manno-Heptose 1-phosphate + Orthophosphate (R09771, EC 3.1.3.83). Catalysed by D-glycero-D-manno-heptose 1,7-bisphosphate phosphatase: Rpal_4511.
Step 4: D-glycero-alpha-D-manno-Heptose 1-phosphate => GDP-D-glycero-alpha-D-manno-heptose. Reaction R09772. No gene is listed for this step.

[Further reactions]
UDP-glucose => UDP-glucuronate. UDP-glucose + H2O + 2 NAD+ <=> UDP-glucuronate + 2 NADH + 2 H+ (R00286, EC 1.1.1.22). Catalysed by UDPglucose 6-dehydrogenase: Rpal_4548.
UDP-2-acetamido-2-deoxy-alpha-D-ribo-hex-3-uluronate => UDP-2-acetamido-3-amino-2,3-dideoxy-alpha-D-glucuronate. UDP-2-acetamido-2-deoxy-alpha-D-ribo-hex-3-uluronate + L-Glutamate <=> UDP-2-acetamido-3-amino-2,3-dideoxy-alpha-D-glucuronate + 2-Oxoglutarate (R10141, EC 2.6.1.98). Catalysed by UDP-2-acetamido-2-deoxy-ribo-hexuluronate aminotransferase: Rpal_4501.
UDP-N-acetyl-alpha-D-glucosamine <=> UDP-N-acetyl-D-mannosamine (R00420, EC 5.1.3.14). Catalysed by UDP-N-acetylglucosamine 2-epimerase (non-hydrolysing): Rpal_4578.
D-Mannose 1-phosphate <=> GDP-mannose. GTP + D-Mannose 1-phosphate <=> Diphosphate + GDP-mannose (R00885, EC 2.7.7.13). Catalysed by mannose-1-phosphate guanylyltransferase: Rpal_4442; mannose-1-phosphate guanylyltransferase / mannose-6-phosphate isomerase: Rpal_3745.
D-Glucose 1-phosphate <=> UDP-glucose. UTP + D-Glucose 1-phosphate <=> Diphosphate + UDP-glucose (R00289, EC 2.7.7.9). Catalysed by UTP--glucose-1-phosphate uridylyltransferase: Rpal_0955.
N-Acetyl-alpha-D-glucosamine 1-phosphate => UDP-N-acetyl-alpha-D-glucosamine. UTP + N-Acetyl-alpha-D-glucosamine 1-phosphate <=> Diphosphate + UDP-N-acetyl-alpha-D-glucosamine (R00416, EC 2.7.7.23). Catalysed by bifunctional UDP-N-acetylglucosamine pyrophosphorylase / glucosamine-1-phosphate N-acetyltransferase: Rpal_2933.

Name of this pathway: O-Antigen nucleotide sugar biosynthesis - Rhodopseudomonas palustris TIE-1
KEGG pathway rpt00541
Class: Metabolism > Glycan biosynthesis and metabolism

[Modules complete in this genome]
ADP-LDmanHep biosynthesis, sedoheptulose-7P => ADP-LDmanHep (M00064)
dTDP-L-Rha biosynthesis, Glc-1P => dTDP-L-Rha (M00793)
GDP-D-Rha biosynthesis, GDP-Man => GDP-D-Rha (M01018)
